One subsystem of HMR_ecModel (SysBioChalmers/EnzymeConstrained_humanModels), a genome-scale metabolic model of an organism or community that the file does not name: 3 reactions.
The model file names no subsystems; reactions are grouped by the subsystem or pathway that their identifiers have in BiGG, VMH, KEGG or MetaCyc, so a group may be only a fragment of its pathway.

1. HMR_4498, EC 3.1.4.14
   [ACP] + H2O → apo-[ACP] + phosphopantetheine  (cytosol)

2. HMR_8792
   H2O + phosphopantetheine → pantetheine + Pi  (cytosol)

3. HMR_4499, EC 3.1.4.14
   mitoApo-[ACP] + phosphopantetheine → H2O + mitoACP  (mitochondria)

Subsystem: Pantothenate and CoA biosynthesis